One subsystem of AGORA2 Helicobacter pylori GAM250T, a genome-scale metabolic model of Helicobacter pylori GAM250T, version 2.01: 19 reactions and 12 genes.
Reactions are grouped by the subsystem they have in other AGORA2 strains.

1. alcophosphamide:NAD+ oxidoreductase
   Aldophosphamide + proton + Nicotinamide adenine dinucleotide - reduced <=> Alcophosphamide + Nicotinamide adenine dinucleotide  (cytoplasm)
   Genes: HMPREF1412_RS06900 or WP_025448456.1 or HMPREF1412_RS08370

2. 2-carboxybenzaldehyde dehydrogenase
   Water + Nicotinamide adenine dinucleotide + o-Formylbenzoic acid <=> 2 proton + Nicotinamide adenine dinucleotide - reduced + Phthalate  (cytoplasm)
   Genes: HMPREF1412_RS07875 or WP_001949375.1

3. cis-3-Chloro-2-propene-1-ol:NAD+ oxidoreductase
   cis-3-Chloro-2-propene-1-ol + Nicotinamide adenine dinucleotide <=> cis-3-Chloroallyl aldehyde + proton + Nicotinamide adenine dinucleotide - reduced  (cytoplasm)
   Genes: WP_025448456.1 or HMPREF1412_RS06900 or HMPREF1412_RS08370

4. 5-deoxy-5-fluorocytidine aminohydrolase
   5-Deoxy-5-fluorocytidine + Water + proton <=> 5-Deoxy-5-fluorouridine + Ammonium  (cytoplasm)
   Genes: HMPREF1412_RS03750

5. formaldehyde:NAD+ oxidoreductase (mycothiol-formylating)
   formaldehyde + Mycothiol + Nicotinamide adenine dinucleotide <=> proton + Nicotinamide adenine dinucleotide - reduced + S-Formylmycothiol  (cytoplasm)
   Genes: WP_001949375.1 or HMPREF1412_RS07875

6. 5-fluorouridine monophosphate:diphosphate phospho-alpha-D-ribosyl-transferase
   5-Fluorouracil + proton + 5-Phospho-alpha-D-ribose 1-diphosphate <=> 5-Fluorouridine monophosphate + Diphosphate  (cytoplasm)
   Genes: WP_025448335.1

7. ATP:guanidinoethyyl-methyl-phosphate phosphotransferase
   ATP + Guanidinoethyl methyl phosphate <=> ADP + proton + N-Phosphoguanidinoethyl methyl phosphate  (cytoplasm)
   Genes: HMPREF1412_RS05010

8. Trichloroethanol:NAD+ Oxidoreductase, EC 1.1.1.1
   Chloral Hydrate + proton + Nicotinamide adenine dinucleotide - reduced => Trichloroethanol + Water + Nicotinamide adenine dinucleotide  (cytoplasm)
   Genes: WP_025448456.1 or HMPREF1412_RS06900 or HMPREF1412_RS08370

9. 4-Hydroxymethylsalicylaldehyde: NAD+ Oxidoreductase
   2-Hydroxy-4-hydroxymethyl-benzaldehyde + Water + Nicotinamide adenine dinucleotide <=> 4-Hydroxymethylsalicylate + 2 proton + Nicotinamide adenine dinucleotide - reduced  (cytoplasm)
   Genes: WP_001949375.1 or HMPREF1412_RS07875

10. 1-Hydroxy-2-naphthaldehyde: NAD+ Oxidoreductase
   1-Hydroxy-2-naphthaldehyde + Water + Nicotinamide adenine dinucleotide <=> 1-Hydroxy-2-naphthoate + 2 proton + Nicotinamide adenine dinucleotide - reduced  (cytoplasm)
   Genes: WP_001949375.1 or HMPREF1412_RS07875

11. 4-hydroxy-5-phenyltetrahydro-1,3-oxazin-2-one:NAD+ oxidoreductase
   4-Hydroxy-5-phenyltetrahydro-1,3-oxazin-2-one + Nicotinamide adenine dinucleotide <=> 5-Phenyl-1,3-oxazinane-2,4-dione + proton + Nicotinamide adenine dinucleotide - reduced  (cytoplasm)
   Genes: HMPREF1412_RS08370 or WP_025448456.1 or HMPREF1412_RS06900

12. ATP:5-methyldeoxycytidine-5-phosphate phosphotransferase
   ATP + Deoxy-5-methylcytidylate <=> 5-Methyldeoxycytidine diphosphate + ADP  (cytoplasm)
   Genes: WP_001949268.1

13. 3-Methylsalicylaldehyde: NAD+ Oxidoreductase
   Water + 2-Hydroxy-3-methylbenzaldehyde + Nicotinamide adenine dinucleotide <=> 3-Methylsalicylate + 2 proton + Nicotinamide adenine dinucleotide - reduced  (cytoplasm)
   Genes: HMPREF1412_RS07875 or WP_001949375.1

14. 1-Naphthaldehyde: NAD+ Oxidoreductase
   1-Naphthaldehyde + Water + Nicotinamide adenine dinucleotide <=> alpha-Naphthoic acid + 2 proton + Nicotinamide adenine dinucleotide - reduced  (cytoplasm)
   Genes: HMPREF1412_RS07875 or WP_001949375.1

15. 2-Naphthaldehyde: NAD+ Oxidoreductase
   2-Naphthaldehyde + Water + Nicotinamide adenine dinucleotide <=> beta-Naphthoic acid + 2 proton + Nicotinamide adenine dinucleotide - reduced  (cytoplasm)
   Genes: WP_001949375.1 or HMPREF1412_RS07875

16. 2-phenyl-1,3-propanediol monocarbamate:NAD+ oxidoreductase
   2-Phenyl-1,3-propanediol monocarbamate + Nicotinamide adenine dinucleotide <=> 3-Carbamoyl-2-phenylpropionaldehyde + proton + Nicotinamide adenine dinucleotide - reduced  (cytoplasm)
   Genes: HMPREF1412_RS08370 or WP_025448456.1 or HMPREF1412_RS06900

17. trans-3-Chloro-2-propene-1-ol:NAD+ oxidoreductase
   Nicotinamide adenine dinucleotide + trans-3-Chloro-2-propene-1-ol <=> proton + Nicotinamide adenine dinucleotide - reduced + trans-3-Chloroallyl aldehyde  (cytoplasm)
   Genes: HMPREF1412_RS06900 or WP_025448456.1 or HMPREF1412_RS08370

18. 6-thioinosine 5-monophosphate:NAD+ oxidoreductase
   6-Thioinosine 5-monophosphate + Water + Nicotinamide adenine dinucleotide <=> 6-Thioxanthine 5-monophosphate + proton + Nicotinamide adenine dinucleotide - reduced  (cytoplasm)
   Genes: WP_001949838.1

19. ATP:viomycin O-phosphotransferase
   ATP + Viomycin <=> ADP + proton + O-Phosphoviomycin  (cytoplasm)
   Genes: HMPREF1412_RS06985 or WP_001949169.1

Genes: HMPREF1412_RS06900, WP_025448456.1, HMPREF1412_RS08370, HMPREF1412_RS07875, WP_001949375.1, HMPREF1412_RS03750, WP_025448335.1, HMPREF1412_RS05010, WP_001949268.1, WP_001949838.1, HMPREF1412_RS06985, WP_001949169.1

Subsystem: Xenobiotics metabolism